Gut microbiome atlas model msp_0164: Pyruvate metabolism
Organism: [Ruminococcus] sp. 2789STDY5608794 & sp. 2789STDY5834890 / Firmicutes bacterium CAG:56 (metagenomic species pangenome msp_0164)
14 reactions.
The model file names no subsystems; reactions are grouped by the subsystem or pathway that their identifiers have in BiGG, VMH, KEGG or MetaCyc, so a group may be only a fragment of its pathway.

- PPi + AMP + Phosphoenolpyruvate → ATP + Phosphate + Pyruvate + H+ in the cytosol. ATP:pyruvate,orthophosphate phosphotransferase (EC 2.7.9.1), no gene assigned.
- CoA + Pyruvate → Acetyl-CoA + Formate in the cytosol. Acetyl-CoA:formate C-acetyltransferase (EC 2.3.1.54), no gene assigned.
- H2O + Acetyl-CoA → CoA + Acetate + H+ in the cytosol. Acetyl-CoA hydrolase (EC 3.1.2.1), no gene assigned.
- NAD + L-Malate ⇌ NADH + CO2 + Pyruvate in the cytosol. (S)-Malate:NADP+ oxidoreductase(oxaloacetate-decarboxylating) (EC 1.1.1.38, 1.1.1.39, 1.1.1.40, 4.1.1.3), no gene assigned.
- NADP + L-Malate ⇌ NADPH + CO2 + Pyruvate in the cytosol. (S)-Malate:NADP+ oxidoreductase(oxaloacetate-decarboxylating) (EC 1.1.1.38, 1.1.1.39, 1.1.1.40, 4.1.1.3), no gene assigned.
- NADH + Pyruvate + H+ → NAD + D-Lactate in the cytosol. (R)-Lactate:NAD+ oxidoreductase (EC 1.1.1.28), no gene assigned.
- CoA + Acetyl adenylate → AMP + Acetyl-CoA in the cytosol. Acetyl adenylate:CoA ligase (AMP-forming) (EC 6.2.1.1), no gene assigned.
- PPi + Acetyl adenylate → ATP + Acetate + H+ in the cytosol. Acetate:CoA ligase (AMP-forming) (EC 6.2.1.1), no gene assigned.
- H2O + Acetylphosphate → Phosphate + Acetate + 2 H+ in the cytosol. Acetyl phosphate phosphohydrolase (EC 3.6.1.7), no gene assigned.
- H2O + CO2 + Phosphoenolpyruvate → Phosphate + Oxaloacetate + 2 H+ in the cytosol. Orthophosphate:oxaloacetate carboxyl-lyase (phosphorylating) (EC 4.1.1.31), no gene assigned.
- Oxaloacetate + H+ → CO2 + Pyruvate in the cytosol. Oxaloacetate carboxy-lyase (EC 4.1.1.3), no gene assigned.
- H2O + (R)-S-Lactoylglutathione → GSH + H+ + D-Lactate in the cytosol. S-(2-Hydroxyacyl)glutathione hydrolase (EC 3.1.2.6), no gene assigned.
- Phosphoenolpyruvate + NDP → Pyruvate + NTP in the cytosol. NTP:pyruvate O2-phosphotransferase (EC 2.7.1.40), no gene assigned.
- (R)-S-Lactoylglutathione → GSH + 2-Oxopropanal in the cytosol. (R)-S-Lactoylglutathione methylglyoxal-lyase (isomerizing) (EC 4.4.1.5), no gene assigned.